Drug metabolism in Escherichia coli KTE154
Subsystem of AGORA2 Escherichia coli KTE154, a genome-scale metabolic model of Escherichia coli KTE154, version 2.01. It holds 184 reactions and 3 genes.

1. 1-hydroxy S-ibuprofen beta-glucuronidase (1HIBUP_S_GLCAASE)
   1-hydroxy S-ibuprofen-glucuronide + H2O -> 1-hydroxy S-ibuprofen + D-glucuronate + H+  (cytosol)
   Genes: 1182728.3.4318_56.peg

2. 1-OH-midazolam-glucuronide beta-glucuronidase (1HMDGLUC_GLCAASE)
   1-OH-midazolam-glucuronide + H2O -> 1-OH-midazolam + D-glucuronate  (cytosol)
   Genes: 1182728.3.4318_56.peg

3. 2-hydroxy-atorvastatin-acyl-glucuronide beta-glucuronidase (2HATVACIDGLUC_GLCAASE)
   2-hydroxy-atorvastatin-acyl-glucuronide + H2O -> 2-hydroxy-atorvastatin-acid / ortho-hydroxy-atorvastatin acid + D-glucuronate + H+  (cytosol)
   Genes: 1182728.3.4318_56.peg

4. 2-hydroxy-atorvastatin-lactone-glucuronide beta-glucuronidase (2HATVLACGLUC_GLCAASE)
   2-hydroxy-atorvastatin-lactone-glucuronide + H2O -> 2-hydroxy-atorvastatin-lactone / ortho-hydroxy-atorvastatin lactone + D-glucuronate  (cytosol)
   Genes: 1182728.3.4318_56.peg

5. 2-hydroxy-S-ibuprofen beta-glucuronidase (2HIBUP_S_GLCAASE)
   2-hydroxy S-ibuprofen-glucuronide + H2O -> 2-hydroxy-S-ibuprofen + D-glucuronate + H+  (cytosol)
   Genes: 1182728.3.4318_56.peg

6. 2-Hydroxy Carbamazepine Glucuronide beta-glucuronidase (2OH_CBZ_GLC_GLCAASE)
   2-Hydroxy Carbamazepine Glucuronide + H2O -> 2-Hydroxycarbamazepine + D-glucuronate  (cytosol)
   Genes: 1182728.3.4318_56.peg

7. 2-Hydroxymetronidazole Glucuronide beta-glucuronidase (2OH_MTZ_GLC_GLCAASE)
   2-Hydroxymetronidazole Glucuronide + H2O -> 2-Hydroxymetronidazole + D-glucuronate  (cytosol)
   Genes: 1182728.3.4318_56.peg

8. 3-hydroxy S-ibuprofen beta-glucuronidase (3HIBUP_S_GLCAASE)
   3-hydroxy S-ibuprofen-glucuronide + H2O -> 3-hydroxy S-ibuprofen + D-glucuronate + H+  (cytosol)
   Genes: 1182728.3.4318_56.peg

9. 3-Hydroxy Carbamazepine Glucuronide beta-glucuronidase (3OH_CBZ_GLC_GLCAASE)
   3-Hydroxy Carbamazepine Glucuronide + H2O -> 3-Hydroxycarbamazepine + D-glucuronate  (cytosol)
   Genes: 1182728.3.4318_56.peg

10. 3-Hydroxydesloratadine Glucuronide beta-glucuronidase (3OH_DLOR_GLC_GLCAASE)
   3-Hydroxydesloratadine Glucuronide + H2O -> 3-Hydroxydesloratadine + D-glucuronate  (cytosol)
   Genes: 1182728.3.4318_56.peg

11. 3-Hydroxy N-Desethylamiodarone Glucuronide (3-Hydroxy_MDEA_Glc) (M15) beta-glucuronidase (3OH_MDEA_GLC_GLCAASE)
   3-Hydroxy N-Desethylamiodarone Glucuronide (3-Hydroxy_MDEA_Glc) (M15) + H2O -> 3-Hydroxy N-Desethylamiodarone (3-Hydroxy_MDEA) (M8) + D-glucuronate  (cytosol)
   Genes: 1182728.3.4318_56.peg

12. 3-Hydroxymorphinan O-Glucuronide beta-glucuronidase (3OH_MXN_GLC_GLCAASE)
   3-Hydroxymorphinan O-Glucuronide + H2O -> 3-Hydroxymorphinan + D-glucuronate  (cytosol)
   Genes: 1182728.3.4318_56.peg

13. 4-Dehydroxytempol 1-O-Glucuronide beta-glucuronidase (4DH_TPNO_1GLC_GLCAASE)
   4-Dehydroxytempol 1-O-Glucuronide + H2O -> 4-Dehydroxytempol + D-glucuronate + H+  (cytosol)
   Genes: 1182728.3.4318_56.peg

14. 4-OH-midazolam-glucuronide beta-glucuronidase (4HMDGLUC_GLCAASE)
   4-OH-midazolam-glucuronide + H2O -> 4-OH-midazolam + D-glucuronate  (cytosol)
   Genes: 1182728.3.4318_56.peg

15. 4-Hydroxydiclofenac Glucuronide beta-glucuronidase (4OH_DCF_GLC_GLCAASE)
   4-Hydroxydiclofenac Glucuronide + H2O -> 4-Hydroxydiclofenac + D-glucuronate + H+  (cytosol)
   Genes: 1182728.3.4318_56.peg

16. 4-Hydroxybenzyl Ketoprofen Glucuronide beta-glucuronidase (4OH_KP_GLC_GLCAASE)
   4-Hydroxybenzyl Ketoprofen Glucuronide + H2O -> 4-Hydroxybenzyl Ketoprofen + D-glucuronate + H+  (cytosol)
   Genes: 1182728.3.4318_56.peg

17. 4-Hydroxy Levamisole Glucuronide beta-glucuronidase (4OH_LEVOLE_GLC_GLCAASE)
   4-Hydroxy Levamisole Glucuronide + H2O -> 4-Hydroxy Levamisole (M1) + D-glucuronate  (cytosol)
   Genes: 1182728.3.4318_56.peg

18. 4-Hydroxymethamphetamine Glucuronide beta-glucuronidase (4OH_METH_GLC_GLCAASE)
   4-Hydroxymethamphetamine Glucuronide + H2O -> 4-Hydroxymethamphetamine + D-glucuronate + H+  (cytosol)
   Genes: 1182728.3.4318_56.peg

19. 4-Hydroxypropranolol Glucuronide beta-glucuronidase (4OH_PROPL_GLC_GLCAASE)
   4-Hydroxypropranolol Glucuronide + H2O -> 4-Hydroxypropanolol + D-glucuronate  (cytosol)
   Genes: 1182728.3.4318_56.peg

20. 4-Hydroxy Triazolam Glucuronide beta-glucuronidase (4OH_TRZ_GLC_GLCAASE)
   4-Hydroxy Triazolam Glucuronide + H2O -> 4-Hydroxytriazolam + D-glucuronate  (cytosol)
   Genes: 1182728.3.4318_56.peg

21. 4-Hydroxyvoriconazole Glucuronide beta-glucuronidase (4OH_VCZ_GLC_GLCAASE)
   4-Hydroxyvoriconazole Glucuronide + H2O -> 4-Hydroxyvoriconazole + D-glucuronate + H+  (cytosol)
   Genes: 1182728.3.4318_56.peg

22. 5-hydroxy-fluvastatin-glucuronide beta-glucuronidase (5OHFVSGLU_GLCAASE)
   5-hydroxy-fluvastatin-glucuronide + H2O -> 5-hydroxy-fluvastatin + D-glucuronate  (cytosol)
   Genes: 1182728.3.4318_56.peg

23. 5-Hydroxy-Sulfapyridine-O-Glucuronide beta-glucuronidase (5OH_SULFP_GLC_GLCAASE)
   5-Hydroxy-Sulfapyridine-O-Glucuronide + H2O -> 5-Hydroxy-Sulfapyridine + D-glucuronate + H+  (cytosol)
   Genes: 1182728.3.4318_56.peg

24. 6-beta-OH-gliclazide-glucuronide beta-glucuronidase (6BHGLZGLC_GLCAASE)
   6-beta-OH-gliclazide-glucuronide + H2O -> 6-beta-OH-gliclazide + D-glucuronate  (cytosol)
   Genes: 1182728.3.4318_56.peg

25. 6-hydroxy-fluvastatin-glucuronide beta-glucuronidase (6OHFVSGLU_GLCAASE)
   6-hydroxy-fluvastatin-glucuronide + H2O -> 6-hydroxy-fluvastatin + D-glucuronate  (cytosol)
   Genes: 1182728.3.4318_56.peg

26. 7-beta-OH-gliclazide beta-glucuronidase (7BHGLZ_GLCAASE)
   7-beta-OH-gliclazide-glucuronide + H2O -> 7-beta-OH-gliclazide + D-glucuronate  (cytosol)
   Genes: 1182728.3.4318_56.peg

27. 7-hydroxy-Efavirenz Glucuronide beta-glucuronidase (7OH_EFV_GLC_GLCAASE)
   7-hydroxy-Efavirenz Glucuronide + H2O -> 7-hydroxy-Efavirenz + D-glucuronate + H+  (cytosol)
   Genes: 1182728.3.4318_56.peg

28. 8 14-Dihydroxyefavirenz Glucuronide beta-glucuronidase (814DIOH_EFV_GLC_GLCAASE)
   8,14-Dihydroxyefavirenz Glucuronide + H2O -> 8,14-Dihydroxyefavirenz + D-glucuronate + H+  (cytosol)
   Genes: 1182728.3.4318_56.peg

29. 8-hydroxy-Efavirenz Glucuronide beta-glucuronidase (8OH_EFV_GLC_GLCAASE)
   8-hydroxy-Efavirenz Glucuronide + H2O -> 8-hydroxy-Efavirenz + D-glucuronate + H+  (cytosol)
   Genes: 1182728.3.4318_56.peg

30. 5-aminosalicylic acid acetylation (AC5ASAc)
   5-Aminosalicylic Acid (Mesalamine) + Acetyl-CoA -> N-Acetyl-5-Aminosalicylic Acid + CoA  (cytosol)
   Genes: 1182728.3.4119_48.peg

31. Acetaminophen glucuronide beta-glucuronidase (ACMPGLU_GLCAASE)
   Acetaminophen glucuronide + H2O -> acetaminophen/ paracetamol + D-glucuronate  (cytosol)
   Genes: 1182728.3.4318_56.peg

32. Acetaminophen Glucuronide beta-glucuronidase (ACMP_GLC_GLCAASE)
   Acetaminophen Glucuronide + H2O -> acetaminophen/ paracetamol + D-glucuronate  (cytosol)
   Genes: 1182728.3.4318_56.peg

33. Acetyl 4-Aminobenzoylglycine Glucuronide beta-glucuronidase (AC_AMN_B_GLY_GLC_GLCAASE)
   Acetyl 4-Aminobenzoylglycine Glucuronide + H2O -> Acetyl 4-Aminobenzoylglycine + D-glucuronate  (cytosol)
   Genes: 1182728.3.4318_56.peg

34. Glycerone Phosphate Phosphohydrolase (Fostamatinib), periplasmatic (ALKP_R788epp)
   O2 [periplasm] + R788 (Fostamatinib) [periplasm] -> CO2 [periplasm] + H+ [cytosol] + phosphate [cytosol] + R406 [periplasm]

35. 4-Hydroxyalprazolam Glucuronide beta-glucuronidase (ALPZ_4OH_GLC_GLCAASE)
   4-Hydroxyalprazolam Glucuronide + H2O -> 4-Hydroxyalprazolam + D-glucuronate  (cytosol)
   Genes: 1182728.3.4318_56.peg

36. Alpha-Hydroxyalprazolam Glucuronide beta-glucuronidase (ALPZ_AOH_GLC_GLCAASE)
   Alpha-Hydroxyalprazolam Glucuronide + H2O -> Alpha-Hydroxyalprazolam + D-glucuronate  (cytosol)
   Genes: 1182728.3.4318_56.peg

37. Desmethylalfentanil Glucuronide (AM14 Glucuronide) beta-glucuronidase (AM14_GLC_GLCAASE)
   Desmethylalfentanil Glucuronide (AM14 Glucuronide) + H2O -> Desmethylalfentanil (AM14) + D-glucuronate + H+  (cytosol)
   Genes: 1182728.3.4318_56.peg

38. AM1c-glucuronide (cyclosporine) beta-glucuronidase (AM1CGLC_GLCAASE)
   AM1c-glucuronide (cyclosporine) + H2O -> AM1c (cyclosporine) + D-glucuronate  (cytosol)
   Genes: 1182728.3.4318_56.peg

39. N-(4-Hydroxyphenyl)Propanamide Glucuronide (AM5 Glucuronide) beta-glucuronidase (AM5_GLC_GLCAASE)
   N-(4-Hydroxyphenyl)Propanamide Glucuronide (AM5 Glucuronide) + H2O -> N-(4-Hydroxyphenyl)Propanamide (AM5) + D-glucuronate + H+  (cytosol)
   Genes: 1182728.3.4318_56.peg

40. Desmethylnoralfentanil Glucuronide (AM6 Glucuronide) beta-glucuronidase (AM6_GLC_GLCAASE)
   Desmethylnoralfentanil Glucuronide (AM6 Glucuronide) + H2O -> Desmethylnoralfentanil (AM6) + D-glucuronate + H+  (cytosol)
   Genes: 1182728.3.4318_56.peg

41. Carboxylamiodarone Glucuronide (M19) beta-glucuronidase (AMIO_C_GLC_GLCAASE)
   Carboxylamiodarone Glucuronide (M19) + H2O -> Carboxylamiodarone (M12) + D-glucuronate + H+  (cytosol)
   Genes: 1182728.3.4318_56.peg

42. Amiodarone Glucuronide (M16) beta-glucuronidase (AMIO_GLC_GLCAASE)
   Amiodarone Glucuronide (M16) + H2O -> Amiodarone + D-glucuronate + H+  (cytosol)
   Genes: 1182728.3.4318_56.peg

43. Amantadine M6 Glucuronide beta-glucuronidase (AMNTD_M6_GLC_GLCAASE)
   Amantadine M6 Glucuronide + H2O -> Oxidation Product Of M3 M6 + D-glucuronate  (cytosol)
   Genes: 1182728.3.4318_56.peg

44. 4-Aminobenzoylglycine Glucuronide beta-glucuronidase (AMN_B_GLY_GLC_GLCAASE)
   4-Aminobenzoylglycine Glucuronide + H2O -> 4-Aminobenzoylglycine + D-glucuronate  (cytosol)
   Genes: 1182728.3.4318_56.peg

45. atorvastatin-acyl-glucuronide / G2 beta-glucuronidase (ATVACYLGLUC_GLCAASE)
   atorvastatin-acyl-glucuronide / G2 -> atorvastatin-lactone + D-glucuronate  (cytosol)
   Genes: 1182728.3.4318_56.peg

46. atorvastatin-ether-glucuronide -G1 beta-glucuronidase (ATVETHGLUC_GLCAASE)
   atorvastatin-ether-glucuronide -G1 + 2 H2O -> atorvastatin-acid + 2 D-glucuronate  (cytosol)
   Genes: 1182728.3.4318_56.peg

47. atorvastatin-lactone-ether-glucuronide / G3 beta-glucuronidase (ATVLACGLUC_GLCAASE)
   atorvastatin-lactone-ether-glucuronide / G3 + H2O -> atorvastatin-lactone + D-glucuronate  (cytosol)
   Genes: 1182728.3.4318_56.peg

48. Bis-(P-Hydroxy-Phenyl)-Pyridyl-2-Methane Glucuronide beta-glucuronidase (BHPM_GLC_GLCAASE)
   Bis-(P-Hydroxy-Phenyl)-Pyridyl-2-Methane Glucuronide + H2O -> (Bis-(P-Hydroxyphenyl)-Pyridyl-2-Methane + D-glucuronate + H+  (cytosol)
   Genes: 1182728.3.4318_56.peg

49. BILR M10 beta-glucuronidase (BILR_M10_GLCAASE)
   BILR M10 + H2O -> BILR 355 + D-glucuronate + H+  (cytosol)
   Genes: 1182728.3.4318_56.peg

50. BILR M12 beta-glucuronidase (BILR_M12_GLCAASE)
   BILR M12 + H2O -> BILR M7 + D-glucuronate + H+  (cytosol)
   Genes: 1182728.3.4318_56.peg

51. BILR M15 beta-glucuronidase (BILR_M15_GLCAASE)
   BILR M15 + H2O -> BILR M14 + D-glucuronate + H+  (cytosol)
   Genes: 1182728.3.4318_56.peg

52. BILR M16 beta-glucuronidase (BILR_M16_GLCAASE)
   BILR M16 + H2O -> BILR 355 + D-glucuronate + H+  (cytosol)
   Genes: 1182728.3.4318_56.peg

53. Bosentan Glucuronide beta-glucuronidase (BSN_GLC_GLCAASE)
   Bosentan Glucuronide + H2O -> Bosentan + D-glucuronate + H+  (cytosol)
   Genes: 1182728.3.4318_56.peg

54. Benzoic Acid Glucuronide beta-glucuronidase (BZ_GLC_GLCAASE)
   Benzoic Acid Glucuronide + H2O -> benzoate + D-glucuronate + H+  (cytosol)
   Genes: 1182728.3.4318_56.peg

55. Chloramphenicol Microbiota nitroreduction, periplasmatic (CAP_NRepp)
   Chloramphenicol [periplasm] + H+ [cytosol] + NADPH [cytosol] <-> H2O [cytosol] + NADP+ [cytosol] + Nitrosochloramphenicol [periplasm]

56. S-carboxy ibuprofen beta-glucuronidase (CARIBUP_S_GLCAASE)
   S-carboxy ibuprofen glucuronide + H2O -> S-carboxy ibuprofen + D-glucuronate + H+  (cytosol)
   Genes: 1182728.3.4318_56.peg

57. Carbamazepine Glucuronide beta-glucuronidase (CBZ_GLC_GLCAASE)
   Carbamazepine Glucuronide + H2O -> Carbamazepine + D-glucuronate  (cytosol)
   Genes: 1182728.3.4318_56.peg

58. Cytochrome Cbb3 oxidase (Ubiquinol), periplasmatic (CCOuqpp)
   4 H+ [cytosol] + 0.5 O2 [cytosol] + Ubiquinol-8 [cytosol] -> H2O [cytosol] + 4 H+ [periplasm] + Ubiquinone-8 [cytosol]

59. CD6168 Glucuronide beta-glucuronidase (CD6168_GLC_GLCAASE)
   CD6168 Glucuronide + H2O -> CD6168 + D-glucuronate + 2 H+  (cytosol)
   Genes: 1182728.3.4318_56.peg

60. Chloramphenicol 3-Glucuronide beta-glucuronidase (CHLPHNCL_GLC_GLCAASE)
   Chloramphenicol 3-Glucuronide + H2O -> Chloramphenicol + D-glucuronate  (cytosol)
   Genes: 1182728.3.4318_56.peg

61. Carboxycelecoxib Glucuronide beta-glucuronidase (CLCXB_C_GLC_GLCAASE)
   Carboxycelecoxib Glucuronide + H2O -> Carboxycelecoxib + D-glucuronate + H+  (cytosol)
   Genes: 1182728.3.4318_56.peg

62. Celecoxib Glucuronide beta-glucuronidase (CLCXB_GLC_GLCAASE)
   Celecoxib Glucuronide + H2O -> Celecoxib + D-glucuronate  (cytosol)
   Genes: 1182728.3.4318_56.peg

63. Clopidogrel Acyl-Beta-D-Glucuronide beta-glucuronidase (CLOBI_GLC_GLCAASE)
   Clopidogrel Acyl-Beta-D-Glucuronide + H2O -> Clopidogrel Carboxylic Acid + D-glucuronate  (cytosol)
   Genes: 1182728.3.4318_56.peg

64. cerivastatin-M1-glucuronide beta-glucuronidase (CVM1GLUC_GLCAASE)
   cerivastatin-M1-glucuronide + H2O -> cerivastatin-M1 + D-glucuronate  (cytosol)
   Genes: 1182728.3.4318_56.peg

65. cerivastatin-M23-glucuronide beta-glucuronidase (CVM23GLUC_GLCAASE)
   cerivastatin-M23-glucuronide + H2O -> cerivastatin-M23 + D-glucuronate  (cytosol)
   Genes: 1182728.3.4318_56.peg

66. Clonazepam Microbiota nitroreduction, periplasmatic (CZP_NRepp)
   Clonazepam [periplasm] + 3 H+ [cytosol] + 3 NADPH [cytosol] <-> 7-Aminoclonazepam [periplasm] + 2 H2O [cytosol] + 3 NADP+ [cytosol]

67. Deaminated Amiodarone Glucuronide (M14) beta-glucuronidase (DAA_GLC_GLCAASE)
   Deaminated Amiodarone Glucuronide (M14) + H2O -> Deaminated Amiodarone (M5) + D-glucuronate  (cytosol)
   Genes: 1182728.3.4318_56.peg

68. Diclofenac Acyl Glucuronide beta-glucuronidase (DCF_GLC_GLCAASE)
   Diclofenac Acyl Glucuronide + H2O -> Diclofenac + D-glucuronate + H+  (cytosol)
   Genes: 1182728.3.4318_56.peg

69. Di-N-Desethylamiodarone Glucuronide Conjugate (DDEA_Glc) beta-glucuronidase (DDEA_GLC_GLCAASE)
   Di-N-Desethylamiodarone Glucuronide Conjugate (DDEA_Glc) + H2O -> Di-N-Desethylamiodarone (DDEA) + D-glucuronate  (cytosol)
   Genes: 1182728.3.4318_56.peg

70. Desmethylastemozole Glucuronide beta-glucuronidase (DES_ASTZL_GLC_GLCAASE)
   Desmethylastemozole Glucuronide + H2O -> Desmethylastemizole + D-glucuronate  (cytosol)
   Genes: 1182728.3.4318_56.peg

71. Digoxin 16-Glucuronide beta-glucuronidase (DIGOXIN_GLC_GLCAASE)
   Digoxin 16-Glucuronide + H2O -> Digoxin + D-glucuronate + H+  (cytosol)
   Genes: 1182728.3.4318_56.peg

72. Deleobuvir Glucuronide beta-glucuronidase (DLB_GLC_GLCAASE)
   Deleobuvir Glucuronide + H2O -> Deleobuvir + D-glucuronate + 2 H+  (cytosol)
   Genes: 1182728.3.4318_56.peg

73. Donepezil Metabolite M11 beta-glucuronidase (DNPZ_M11_GLCAASE)
   Donepezil Metabolite M11 + H2O -> 6-O-Desmethyldonepezil + D-glucuronate  (cytosol)
   Genes: 1182728.3.4318_56.peg

74. Donepezil Metabolite M12 beta-glucuronidase (DNPZ_M12_GLCAASE)
   Donepezil Metabolite M12 + H2O -> 5-O-Desmethyl Donepezil + D-glucuronate  (cytosol)
   Genes: 1182728.3.4318_56.peg

75. Donepezil Metabolite M13 beta-glucuronidase (DNPZ_M13_GLCAASE)
   Donepezil Metabolite M13 + H2O -> Donepezil Metabolite M9 + D-glucuronate  (cytosol)
   Genes: 1182728.3.4318_56.peg

76. Donepezil Metabolite M14 beta-glucuronidase (DNPZ_M14_GLCAASE)
   Donepezil Metabolite M14 + H2O -> Donepezil Metabolite M9 + D-glucuronate  (cytosol)
   Genes: 1182728.3.4318_56.peg

77. Etravarine Dihydroxylated Glucuronide beta-glucuronidase (DOH_ETR_GLC_GLCAASE)
   Etravarine Dihydroxylated Glucuronide + H2O -> Etravarine Dihydroxylated (M4, M5, M6) + D-glucuronate + H+  (cytosol)
   Genes: 1182728.3.4318_56.peg

78. Dihydroxyvoriconazole Glucuronide beta-glucuronidase (DOH_VCZ_GLC_GLCAASE)
   Dihydroxyvoriconazole Glucuronide + H2O -> Dihydroxyvoriconazole + D-glucuronate + H+  (cytosol)
   Genes: 1182728.3.4318_56.peg

79. Dextrorphan O-Glucuronide beta-glucuronidase (DXO_GLC_GLCAASE)
   Dextrorphan O-Glucuronide + H2O -> Dextrorphan + D-glucuronate + H+  (cytosol)
   Genes: 1182728.3.4318_56.peg

80. Efavirenz Glucuronide beta-glucuronidase (EFV_GLC_GLCAASE)
   Efavirenz Glucuronide + H2O -> Efavirenz + D-glucuronate + H+  (cytosol)
   Genes: 1182728.3.4318_56.peg

81. Eltrombopag Glucuronide (M2) beta-glucuronidase (ELTR_GLC_GLCAASE)
   Eltrombopag Glucuronide (M2) + H2O -> Eltrombopag + D-glucuronate + H+  (cytosol)
   Genes: 1182728.3.4318_56.peg

82. Eltrombopag M4 (Glucuronide Conjugate) beta-glucuronidase (ELTR_M4_GLCAASE)
   Eltrombopag M4 (Glucuronide Conjugate) + H2O -> D-glucuronate + H+ + Sb_Y (Intermediate Of M4)  (cytosol)
   Genes: 1182728.3.4318_56.peg

83. Estradiol-17-glucuronide beta-glucuronidase (ESTRADIOLGLC_GLCAASE)
   17beta-estradiol 3-glucosiduronic acid + H2O -> Estradiol c + D-glucuronate + H+  (cytosol)
   Genes: 1182728.3.4318_56.peg

84. Estriol-16-glucuronide beta-glucuronidase (ESTRIOLGLC_GLCAASE)
   16-Glucuronide-estriol + H2O -> Estriol c + D-glucuronate + H+  (cytosol)
   Genes: 1182728.3.4318_56.peg

85. Estrone-3-glucuronide beta-glucuronidase (ESTRONEGLC_GLCAASE)
   estrone 3-glucosiduronic acid + H2O -> Estrone cytosol + D-glucuronate + H+  (cytosol)
   Genes: 1182728.3.4318_56.peg

86. Ezetimibe Glucuronide beta-glucuronidase (EZTMB_GLC_GLCAASE)
   Ezetimibe Glucuronide + H2O -> Ezetimibe + D-glucuronate  (cytosol)
   Genes: 1182728.3.4318_56.peg

87. Cytosine Deaminase (5-Fluorocytosine) (FCSND)
   5-Fluorocytosine + H2O + H+ -> 5-Fluorouracil + Ammonium  (cytosol)
   Genes: 1182728.3.3004.peg

88. Cytosine Deaminase (5-Fluorocytosine), periplasmatic (FCSNDepp)
   5-Fluorocytosine + H2O + H+ -> 5-Fluorouracil + Ammonium  (periplasm)

89. fluvstatin-glucuronide beta-glucuronidase (FVSGLUC_GLCAASE)
   fluvstatin-glucuronide + H2O -> fluvastatin + D-glucuronate  (cytosol)
   Genes: 1182728.3.4318_56.peg

90. des-isopropyl-dihydro-fluvastatin-tetranor-glucuronide beta-glucuronidase (FVSTETGLU_GLCAASE)
   des-isopropyl-dihydro-fluvastatin-tetranor-glucuronide + H2O -> des-isopropyl-dihydro-fluvastatin-tetranor + D-glucuronate  (cytosol)
   Genes: 1182728.3.4318_56.peg

91. Galantamine Glucuronide beta-glucuronidase (GLTMN_GLC_GLCAASE)
   Galantamine Glucuronide + H2O -> D-glucuronate + Galantamine  (cytosol)
   Genes: 1182728.3.4318_56.peg

92. Gemfibrozil 1-O-Beta-Glucuronide beta-glucuronidase (GMFL_GLC_GLCAASE)
   Gemfibrozil 1-O-Beta-Glucuronide + H2O -> D-glucuronate + Gemfibrozil + H+  (cytosol)
   Genes: 1182728.3.4318_56.peg

93. M3 Glucuronide beta-glucuronidase (GMFL_MIII_GLC_GLCAASE)
   M3 Glucuronide + H2O -> D-glucuronate + Gemfibrozil M3 (Benzoic Acid Metabolite) + H+  (cytosol)
   Genes: 1182728.3.4318_56.peg

94. M2 Glucuronide beta-glucuronidase (GMFL_MII_GLC_GLCAASE)
   M2 Glucuronide + H2O -> D-glucuronate + Gemfibrozil M2 (Benzyl Alcohol Metabolite) + H+  (cytosol)
   Genes: 1182728.3.4318_56.peg

95. M1 Glucuronide beta-glucuronidase (GMFL_MI_GLC_GLCAASE)
   M1 Glucuronide + H2O -> D-glucuronate + Gemfibrozil M1 (4-Ring Hydroxylated Metabolite) + H+  (cytosol)
   Genes: 1182728.3.4318_56.peg

96. glucuronide-thiomethyl-acetaminophen conjugate beta-glucuronidase (GTACMP_GLCAASE)
   glucuronide-thiomethyl-acetaminophen conjugate + H2O -> D-glucuronate + thiomethyl-conjugate-acetaminophen  (cytosol)
   Genes: 1182728.3.4318_56.peg

97. H+/K+ Gastric/Non-Gastric P-ATPase And ABC ATPase, periplasmatic (HKtpp), EC 3.6.3.10, 3.6.3.12
   ATP [cytosol] + H2O [cytosol] + potassium [periplasm] -> ADP [cytosol] + H+ [periplasm] + potassium [cytosol] + phosphate [cytosol]

98. Hesperetin 3 7-Diglucuronide beta-glucuronidase (HST_37_DIGLC_GLCAASE)
   H2O + Hesperetin 3,7-Diglucuronide -> D-glucuronate + Hesperetin 7-O-Glucuronide (Aglycone Of Hesperidin)  (cytosol)
   Genes: 1182728.3.4318_56.peg

99. Hesperetin 7-O-Glucuronide (Aglycone Of Hesperidin) beta-glucuronidase (HST_7_GLC_GLCAASE)
   H2O + Hesperetin 7-O-Glucuronide (Aglycone Of Hesperidin) -> D-glucuronate + Hesperetin  (cytosol)
   Genes: 1182728.3.4318_56.peg

100. Hesperetin 3 7-Diglucuronide beta-glucuronidase (HST_37_DIGLC_GLCAASE2)
   H2O + Hesperetin 3,7-Diglucuronide -> D-glucuronate + Hesperetin 3-O-Glucuronide (Aglycone Of Hesperidin)  (cytosol)
   Genes: 1182728.3.4318_56.peg

101. Hesperetin 3-O-Glucuronide (Aglycone Of Hesperidin) beta-glucuronidase (HST_3_GLC_GLCAASE)
   H2O + Hesperetin 3-O-Glucuronide (Aglycone Of Hesperidin) -> D-glucuronate + Hesperetin  (cytosol)
   Genes: 1182728.3.4318_56.peg

102. Hesperetin 3-O-Glucuronide 7-Sulfate beta-glucuronidase (HST_3GLC_7S_GLCAASE)
   H2O + Hesperetin 3-O-Glucuronide 7-Sulfate -> D-glucuronate + H+ + Hesperetin 7-O-Sulfate  (cytosol)
   Genes: 1182728.3.4318_56.peg

103. Hesperetin 7-O-Glucuronide 3-Sulfate beta-glucuronidase (HST_7GLC_3S_GLCAASE)
   H2O + Hesperetin 7-O-Glucuronide 3-Sulfate -> D-glucuronate + H+ + Hesperetin 3-O-Sulfate  (cytosol)
   Genes: 1182728.3.4318_56.peg

104. ibuprofen acyl glucuronide beta-glucuronidase (IBUPGLUC_GLCAASE)
   H2O + ibuprofen acyl glucuronide -> D-glucuronate + H+ + ibuprofen-S  (cytosol)
   Genes: 1182728.3.4318_56.peg

105. Indomethacin Glucuronide beta-glucuronidase (IMN_GLC_GLCAASE)
   H2O + Indomethacin Glucuronide -> D-glucuronate + H+ + Indomethacin  (cytosol)
   Genes: 1182728.3.4318_56.peg

106. Indanyl Glucuronide M1 beta-glucuronidase (INV_M1_GLCAASE)
   H2O + Indanyl Glucuronide M1 -> D-glucuronate + H+ + Indinavir  (cytosol)
   Genes: 1182728.3.4318_56.peg

107. 5-aminosalicylic acid acetylation (ISNZDAc)
   Acetyl-CoA + Isoniazid <-> N-Acetylisoniazid + CoA  (cytosol)
   Genes: 1182728.3.4119_48.peg

108. Isosorbide 5-Mononitrate 2-Beta-D-Glucuronide beta-glucuronidase (ISOSORBIDE_5MN_GLC_GLCAASE)
   H2O + Isosorbide 5-Mononitrate 2-Beta-D-Glucuronide -> D-glucuronate + Isosorbide 5-Mononitrate  (cytosol)
   Genes: 1182728.3.4318_56.peg

109. Ketoprofen Glucuronide beta-glucuronidase (KPROFEN_GLC_GLCAASE)
   H2O + Ketoprofen Glucuronide -> D-glucuronate + H+ + Ketoprofen (2-(3-Benzoylphenyl)Propionic Acid)  (cytosol)
   Genes: 1182728.3.4318_56.peg

110. Losartan-N1-glucuronide beta-glucuronidase (LSTN1GLUC_GLCAASE)
   H2O + Losartan-N1-glucuronide -> D-glucuronate + H+ + Losartan  (cytosol)
   Genes: 1182728.3.4318_56.peg

111. Losartan-M4 (glucuronide derivative) beta-glucuronidase (LSTNM4_GLCAASE)
   H2O + Losartan-M4 (glucuronide derivative) -> D-glucuronate + H+ + Losartan-E3174/ losartan-M6  (cytosol)
   Genes: 1182728.3.4318_56.peg

112. Losartan-N2-glucuronide / Losartan-M7 beta-glucuronidase (LSTNM7_GLCAASE)
   H2O + Losartan-N2-glucuronide / Losartan-M7 -> D-glucuronate + H+ + Losartan  (cytosol)
   Genes: 1182728.3.4318_56.peg

113. Midazolam-glucuronide beta-glucuronidase (MDZGLC_GLCAASE)
   H2O + Midazolam-Glucuronide -> D-glucuronate + H+ + Midazolam  (cytosol)
   Genes: 1182728.3.4318_56.peg

114. Midazolam Glucuronide beta-glucuronidase (MDZ_GLC_GLCAASE)
   H2O + Midazolam Glucuronide -> D-glucuronate + Midazolam  (cytosol)
   Genes: 1182728.3.4318_56.peg

115. Misonidazole Glucuronide beta-glucuronidase (MISO_GLC_GLCAASE)
   H2O + Misonidazole Glucuronide -> D-glucuronate + Misonidazole  (cytosol)
   Genes: 1182728.3.4318_56.peg

116. Morphine 3-Glucuronide beta-glucuronidase (MRPHN_3GLC_GLCAASE)
   H2O + Morphine 3-Glucuronide -> D-glucuronate + H+ + Morphine  (cytosol)
   Genes: 1182728.3.4318_56.peg

117. Morphine 6-Glucuronide beta-glucuronidase (MRPHN_6GLC_GLCAASE)
   H2O + Morphine 6-Glucuronide -> D-glucuronate + H+ + Morphine  (cytosol)
   Genes: 1182728.3.4318_56.peg

118. Metronidazole Beta-D-Glucuronide beta-glucuronidase (MTZ_GLC_GLCAASE)
   H2O + Metronidazole Beta-D-Glucuronide -> D-glucuronate + Metronidazole  (cytosol)
   Genes: 1182728.3.4318_56.peg

119. Nisoldipine (M5) Glucuronide beta-glucuronidase (NSLDP_M5_GLC_GLCAASE)
   H2O + Nisoldipine (M5) Glucuronide -> D-glucuronate + H+ + Nisoldipine (M5)  (cytosol)
   Genes: 1182728.3.4318_56.peg

120. Norverapamil Glucuronide beta-glucuronidase (NVERP_GLC_GLCAASE)
   H2O + H+ + Norverapamil Glucuronide -> D-glucuronate + Norverapamil  (cytosol)
   Genes: 1182728.3.4318_56.peg

121. beta-glucuronidase reaction product export Norverapamil, periplasmatic (NVERPtepp)
   Norverapamil [cytosol] -> Norverapamil [periplasm]

122. Nitrazepam Microbiota nitroreduction, periplasmatic (NZP_NRepp)
   3 H+ [periplasm] + 3 NADPH [cytosol] + Nitrazepam, Benzalin, Neozepam [periplasm] <-> 7-Amino Nitrozepam [periplasm] + 2 H2O [periplasm] + 3 NADP+ [cytosol]

123. N-Hydroxylated Phenacetin Glucuronide beta-glucuronidase (N_OH_PHTN_GLC_GLCAASE)
   N-Hydroxylated Phenacetin Glucuronide + H2O -> N-Hydroxylated Phenacetin + D-glucuronate  (cytosol)
   Genes: 1182728.3.4318_56.peg

124. O-Desmethylepigalantamine Glucuronide beta-glucuronidase (ODSM_EGLTMN_GLC_GLCAASE)
   H2O + O-Desmethylepigalantamine Glucuronide -> D-glucuronate + O-Desmethylepigalantamine  (cytosol)
   Genes: 1182728.3.4318_56.peg

125. O-Desmethylgalantamine Glucuronide beta-glucuronidase (ODSM_GLTMN_GLC_GLCAASE)
   H2O + O-Desmethylgalantamine Glucuronide -> D-glucuronate + O-Desmethylgalantamine  (cytosol)
   Genes: 1182728.3.4318_56.peg

126. Etravarine Monohydroxylated Glucuronide (M7) beta-glucuronidase (OH_ETR_GLC_GLCAASE)
   H2O + Etravarine Monohydroxylated Glucuronide (M7) -> D-glucuronate + H+ + Etravarine Monohydroxylated (M1, M2, M3)  (cytosol)
   Genes: 1182728.3.4318_56.peg

127. Phenobarbital O-Glucuronide beta-glucuronidase (OH_PBL_GLC_GLCAASE)
   H2O + Phenobarbital O-Glucuronide -> D-glucuronate + P-Hydroxyphenobarbital  (cytosol)
   Genes: 1182728.3.4318_56.peg

128. 3-(3-Hydroxyphenyl)Propionate Glucuronide beta-glucuronidase (PHPPA_GLC_GLCAASE)
   H2O + 3-(3-Hydroxyphenyl)Propionate Glucuronide -> D-glucuronate + p-hydroxyphenylpropionic acid  (cytosol)
   Genes: 1182728.3.4318_56.peg

129. Phenacetin Glucuronide beta-glucuronidase (PHTN_GLC_GLCAASE)
   H2O + Phenacetin Glucuronide -> N-Hydroxylated Phenacetin + D-glucuronate  (cytosol)
   Genes: 1182728.3.4318_56.peg

130. Probenecid Acyl Beta-D-Glucuronide beta-glucuronidase (PROB_GLC_GLCAASE)
   H2O + Probenecid Acyl Beta-D-Glucuronide -> D-glucuronate + H+ + Probenecid  (cytosol)
   Genes: 1182728.3.4318_56.peg

131. Prontosil Glucuronide beta-glucuronidase (PRONT_GLC_GLCAASE)
   H2O + Prontosil Glucuronide -> D-glucuronate + Prontosil  (cytosol)
   Genes: 1182728.3.4318_56.peg

132. Propranolol Glucuronide beta-glucuronidase (PROPL_GLC_GLCAASE)
   H2O + Propranolol Glucuronide -> D-glucuronate + Propranolol  (cytosol)
   Genes: 1182728.3.4318_56.peg

133. Paroxetine Mii Glucuronide beta-glucuronidase (PRX_MII_GLC_GLCAASE)
   H2O + Paroxetine Mii Glucuronide -> D-glucuronate + H+ + Paroxetine Mii  (cytosol)
   Genes: 1182728.3.4318_56.peg

134. Paroxetine Mi Glucuronide beta-glucuronidase (PRX_MI_GLC_GLCAASE)
   H2O + Paroxetine Mi Glucuronide -> D-glucuronate + H+ + Paroxetine Mi  (cytosol)
   Genes: 1182728.3.4318_56.peg

135. pitavastatin-glucuronide beta-glucuronidase (PTVSTGLUC_GLCAASE)
   2 H2O + pitavastatin-glucuronide -> 2 D-glucuronate + 2 H+ + pitavastatin  (cytosol)
   Genes: 1182728.3.4318_56.peg

136. pravastatin glucuronide beta-glucuronidase (PVSGLUC_GLCAASE)
   H2O + pravastatin glucuronide -> D-glucuronate + pravastatin  (cytosol)
   Genes: 1182728.3.4318_56.peg

137. Lactam N-Glucuronide Of R406 beta-glucuronidase (R406_GLC_GLCAASE)
   H2O + Lactam N-Glucuronide Of R406 -> D-glucuronate + H+ + R406  (cytosol)
   Genes: 1182728.3.4318_56.peg

138. Glucuronide R529 beta-glucuronidase (R529_GLC_GLCAASE)
   H2O + Glucuronide R529 -> D-glucuronate + H+ + R529  (cytosol)
   Genes: 1182728.3.4318_56.peg

139. Regorafenib-glucuronide beta-glucuronidase (REGFNB_GLC_GLCAASE)
   H2O + regorafenib-N-ß-glucuronide -> D-glucuronate + H+ + Regorafenib  (cytosol)
   Genes: 1182728.3.4318_56.peg

140. Repaglinide Acyl-Beta-D-Glucuronide beta-glucuronidase (REP_GLC_GLCAASE)
   H2O + Repaglinide Acyl-Beta-D-Glucuronide -> D-glucuronate + H+ + Repaglinide  (cytosol)
   Genes: 1182728.3.4318_56.peg

141. SKF 104557 Carbamyl Glucuronide beta-glucuronidase (RPN_104557_CB_GLC_GLCAASE)
   H2O + SKF 104557 Carbamyl Glucuronide -> CO2 + D-glucuronate + H+ + SKF 104557 (N-Despropyl Ropinirole)  (cytosol)
   Genes: 1182728.3.4318_56.peg

142. SKF 96990 Glucuronide beta-glucuronidase (RPN_96990_GLC_GLCAASE)
   H2O + SKF 96990 Glucuronide -> D-glucuronate + SKF 96990  (cytosol)
   Genes: 1182728.3.4318_56.peg

143. SKF 89124 Glucuronide beta-glucuronidase (RPN_OH_GLC_GLCAASE)
   H2O + SKF 89124 Glucuronide -> D-glucuronate + Hydroxy Ropinirole  (cytosol)
   Genes: 1182728.3.4318_56.peg

144. rosuvastatin-glucuronide beta-glucuronidase (RSVGLUC_GLCAASE)
   2 H2O + rosuvastatin-glucuronide -> 2 D-glucuronate + 2 H+ + rosuvastatin  (cytosol)
   Genes: 1182728.3.4318_56.peg

145. R-6-Hydroxywarfarin Glucuronate beta-glucuronidase (R_6OH_WARF_GLC_GLCAASE)
   R-6-Hydroxywarfarin Glucuronate + H2O -> R-6-Hydroxywarfarin + D-glucuronate + 2 H+  (cytosol)
   Genes: 1182728.3.4318_56.peg

146. R-7-Hydroxy Warfarin Glucuronate beta-glucuronidase (R_7OH_WARF_GLC_GLCAASE)
   R-7-Hydroxy Warfarin Glucuronate + H2O -> R-7-Hydroxywarfarin + D-glucuronate + 2 H+  (cytosol)
   Genes: 1182728.3.4318_56.peg

147. R-8-Hydroxywarfarin Glucuronate beta-glucuronidase (R_8OH_WARF_GLC_GLCAASE)
   R-8-Hydroxywarfarin Glucuronate + H2O -> R-8-Hydroxywarfarin + D-glucuronate + 2 H+  (cytosol)
   Genes: 1182728.3.4318_56.peg

148. SCH 488128 beta-glucuronidase (SCH_488128_GLCAASE)
   H2O + SCH 488128 -> Ezetimibe + D-glucuronate  (cytosol)
   Genes: 1182728.3.4318_56.peg

149. SCH 57871 Glucuronide beta-glucuronidase (SCH_57871_GLC_GLCAASE)
   H2O + SCH 57871 Glucuronide -> D-glucuronate + SCH 57871  (cytosol)
   Genes: 1182728.3.4318_56.peg

150. Selenate reductase (2-demethylmenaquinone), periplasmatic (SELRdmqpp)
   2-Demethylmenaquinol 8 [cytosol] + selenate [periplasm] -> 2-Demethylmenaquinone 8 [cytosol] + H2O [periplasm] + selenite [periplasm]

151. Selenate reductase (Menaquinol), periplasmatic (SELRmqpp)
   Menaquinol 8 [cytosol] + selenate [periplasm] -> H2O [periplasm] + Menaquinone 8 [cytosol] + selenite [periplasm]

152. Nw 1689 Acyl Glucuronide beta-glucuronidase (SFND_1689_GLC_GLCAASE)
   H2O + Nw 1689 Acyl Glucuronide -> D-glucuronate + H+ + Nw 1689 (N-Dealkylated Safinamide)  (cytosol)
   Genes: 1182728.3.4318_56.peg

153. Sulfathiazole Glucuronide beta-glucuronidase (SFTZ_GLC_GLCAASE)
   H2O + Sulfathiazole Glucuronide -> D-glucuronate + Sulfathiazole  (cytosol)
   Genes: 1182728.3.4318_56.peg

154. simvastatin-acyl-glucuronide beta-glucuronidase (SIMVGLUC_GLCAASE)
   H2O + simvastatin-acyl-glucuronide -> D-glucuronate + H+ + simvastatin dihydroxy acid form  (cytosol)
   Genes: 1182728.3.4318_56.peg

155. 2-Sulfamoylacetylphenol Glucuronide beta-glucuronidase (SMAP_GLC_GLCAASE)
   H2O + 2-Sulfamoylacetylphenol Glucuronide -> D-glucuronate + H+ + 2-Sulfamoylacetylphenol  (cytosol)
   Genes: 1182728.3.4318_56.peg

156. SN38 glucuronide beta-glucuronidase (SN38G_GLCAASE)
   H2O + SN38 glucuronide -> D-glucuronate + H+ + SN-38  (cytosol)
   Genes: 1182728.3.4318_56.peg

157. Sulfinpyrazone Glucuronide beta-glucuronidase (SPZ_GLC_GLCAASE)
   H2O + Sulfinpyrazone Glucuronide -> D-glucuronate + Sulfinpyrazone  (cytosol)
   Genes: 1182728.3.4318_56.peg

158. Sulfinpyrazone Sulfone Glucuronide beta-glucuronidase (SPZ_SFN_GLC_GLCAASE)
   H2O + Sulfinpyrazone Sulfone Glucuronide -> D-glucuronate + Sulfinpyrazone Sulfone  (cytosol)
   Genes: 1182728.3.4318_56.peg

159. Sitagliptin M3 (Ether Glucuronide Conjugate Of A Hydroxylated Derivative) beta-glucuronidase (STG_M3_GLCAASE)
   H2O + Sitagliptin M3 (Ether Glucuronide Conjugate Of A Hydroxylated Derivative) -> D-glucuronate + Sitagliptin  (cytosol)
   Genes: 1182728.3.4318_56.peg

160. Sitagliptin M4 (N-Carbomyl Glucuronide Conjugate) beta-glucuronidase (STG_M4_GLCAASE)
   H2O + H+ + Sitagliptin M4 (N-Carbomyl Glucuronide Conjugate) -> CO2 + D-glucuronate + Sitagliptin  (cytosol)
   Genes: 1182728.3.4318_56.peg

161. S-4-Hydroxywarfarin Glucuronate beta-glucuronidase (S_4OH_WARF_GLC_GLCAASE)
   S-4-Hydroxywarfarin Glucuronate + H2O -> S-4-Hydroxywarfarin + D-glucuronate + 2 H+  (cytosol)
   Genes: 1182728.3.4318_56.peg

162. S-6-Hydroxywarfarin Glucuronate beta-glucuronidase (S_6OH_WARF_GLC_GLCAASE)
   S-6-Hydroxywarfarin Glucuronate + H2O -> S-6-Hydroxywarfarin + D-glucuronate + 2 H+  (cytosol)
   Genes: 1182728.3.4318_56.peg

163. N-(2-Methyl-3-Chlorophenyl)-Anthranilic Acid beta-glucuronidase (TAT_GLCAASE)
   H2O + N-(2-Methyl-3-Chlorophenyl)-Anthranilic Acid -> D-glucuronate + H+ + Tolfenamic Acid  (cytosol)
   Genes: 1182728.3.4318_56.peg

164. Troglitazone Glucuronide beta-glucuronidase (TGZ_GLC_GLCAASE)
   H2O + Troglitazone Glucuronide -> D-glucuronate + Troglitazone  (cytosol)
   Genes: 1182728.3.4318_56.peg

165. NAD(P) transhydrogenase, periplasmatic (THD2pp), EC 1.6.1.1
   2 H+ [periplasm] + NADH [cytosol] + NADP+ [cytosol] -> 2 H+ [cytosol] + NAD+ [cytosol] + NADPH [cytosol]

166. N-(2-Hydroxymethyl-3-Chlorophenyl)-Anthranilic Acid beta-glucuronidase (TLF_A_M1_GLCAASE)
   H2O + N-(2-Hydroxymethyl-3-Chlorophenyl)-Anthranilic Acid -> D-glucuronate + H+ + Tolfenamic Acid 2  (cytosol)
   Genes: 1182728.3.4318_56.peg

167. N-(2-Hydroxymethyl-3-Chloro-4-Hydroxyphenyl)-Anthranilic Acid beta-glucuronidase (TLF_A_M2_GLCAASE)
   H2O + N-(2-Hydroxymethyl-3-Chloro-4-Hydroxyphenyl)-Anthranilic Acid -> D-glucuronate + H+ + Tolfenamic Acid 2A  (cytosol)
   Genes: 1182728.3.4318_56.peg

168. N-(2-Formyl-3-Chlorophenyl) Anthranilic Acid beta-glucuronidase (TLF_A_M3_GLCAASE)
   H2O + N-(2-Formyl-3-Chlorophenyl) Anthranilic Acid -> D-glucuronate + H+ + Tolfenamic Acid 3  (cytosol)
   Genes: 1182728.3.4318_56.peg

169. Tolfenamic Acid M4A beta-glucuronidase (TLF_A_M4A_GLCAASE)
   H2O + Tolfenamic Acid M4A -> D-glucuronate + H+ + Tolfenamic Acid 1A  (cytosol)
   Genes: 1182728.3.4318_56.peg

170. N-(2-Methyl-3- Chloro-4-Hydroxyphenyl)-Anthranilic Acid beta-glucuronidase (TLF_A_M4_GLCAASE)
   H2O + N-(2-Methyl-3- Chloro-4-Hydroxyphenyl)-Anthranilic Acid -> D-glucuronate + H+ + Tolfenamic Acid 1A  (cytosol)
   Genes: 1182728.3.4318_56.peg

171. Tolfenamic Acid M5A beta-glucuronidase (TLF_A_M5A_GLCAASE)
   H2O + Tolfenamic Acid M5A -> D-glucuronate + Tolfenamic Acid 1B  (cytosol)
   Genes: 1182728.3.4318_56.peg

172. Tolfenamic Acid M5B beta-glucuronidase (TLF_A_M5B_GLCAASE)
   H2O + Tolfenamic Acid M5B -> D-glucuronate + N-(2-Methyl-3-Chloro-5-Hydroxyphenyl)-Anthranilic Acid  (cytosol)
   Genes: 1182728.3.4318_56.peg

173. N-(2-Methyl-3-Chloro-5-Hydroxyphenyl)-Anthranilic Acid beta-glucuronidase (TLF_A_M5_GLCAASE)
   H2O + N-(2-Methyl-3-Chloro-5-Hydroxyphenyl)-Anthranilic Acid -> D-glucuronate + H+ + Tolfenamic Acid 1B  (cytosol)
   Genes: 1182728.3.4318_56.peg

174. N-(2-Carboxy-3-Chlorophenyl)-Anthranilic Acid beta-glucuronidase (TLF_A_M6_GLCAASE)
   H2O + N-(2-Carboxy-3-Chlorophenyl)-Anthranilic Acid -> D-glucuronate + H+ + Tolfenamic Acid 4  (cytosol)
   Genes: 1182728.3.4318_56.peg

175. N-(2-Methyl-3-Chloro-4-Metoxyphenyl)-Anthranilic Acid beta-glucuronidase (TLF_A_M9_GLCAASE)
   H2O + N-(2-Methyl-3-Chloro-4-Metoxyphenyl)-Anthranilic Acid -> D-glucuronate + H+ + Tolfenamic Acid 1X  (cytosol)
   Genes: 1182728.3.4318_56.peg

176. Telmisartan Glucuronide beta-glucuronidase (TLMS_GLC_GLCAASE)
   H2O + Telmisartan Glucuronide -> D-glucuronate + H+ + Telmisartan  (cytosol)
   Genes: 1182728.3.4318_56.peg

177. Tolcapone N-Acetyl Amino Glucuronide beta-glucuronidase (TOLCP_AC_GLC_GLCAASE)
   H2O + Tolcapone N-Acetyl Amino Glucuronide -> D-glucuronate + Tolcapone N-Acetyl Amino Metabolite  (cytosol)
   Genes: 1182728.3.4318_56.peg

178. Tolcapone Amine Glucuronide beta-glucuronidase (TOLCP_AM_GLC_GLCAASE)
   H2O + Tolcapone Amine Glucuronide -> D-glucuronate + Tolcapone Amine Derivative  (cytosol)
   Genes: 1182728.3.4318_56.peg

179. Tolcapone 3-Beta-D-Glucuronide beta-glucuronidase (TOLCP_GLC_GLCAASE)
   H2O + Tolcapone 3-Beta-D-Glucuronide -> D-glucuronate + Tolcapone  (cytosol)
   Genes: 1182728.3.4318_56.peg

180. Tempol 1-O-Glucuronide And 4-O-Glucoside beta-glucuronidase (TPNO_1GLC_4G_GLCAASE)
   H2O + Tempol 1-O-Glucuronide And 4-O-Glucoside -> D-glucuronate + H+ + Tempol 4-O-Glucoside  (cytosol)
   Genes: 1182728.3.4318_56.peg

181. Tempol 4-O-Glucuronide beta-glucuronidase (TPNO_4GLC_GLCAASE)
   H2O + Tempol 4-O-Glucuronide -> D-glucuronate + H+ + Tempol Hydroxylamine  (cytosol)
   Genes: 1182728.3.4318_56.peg

182. thiomethyl-sulphoxide-acetaminophen-glucuronide beta-glucuronidase (TSACMGLUC_GLCAASE)
   H2O + thiomethyl-sulphoxide-acetaminophen-glucuronide -> D-glucuronate + thiomethyl-sulphoxide-conjugate-acetaminophen  (cytosol)
   Genes: 1182728.3.4318_56.peg

183. Eltrombopag M3 (Glucuronide Conjugate) beta-glucuronidase (ELTR_M3_GLCAASE)
   2 S-Adenosyl-L-homocysteine + Eltrombopag M3 (Glucuronide Conjugate) + 4 H+ + 2 NADH -> 2 S-Adenosyl-L-methionine + D-glucuronate + 2 NAD+ + Sb-611855 (Intermediate Of M3)  (cytosol)
   Genes: 1182728.3.4318_56.peg

184. glucuronide-conjugate of 3-methoxy-acetaminophen beta-glucuronidase (GLC3MEACP_GLCAASE)
   S-Adenosyl-L-methionine + glucuronide-conjugate of 3-methoxy-acetaminophen + H2O -> 3-methoxy-acetaminophen + S-Adenosyl-L-homocysteine + D-glucuronate + H+  (cytosol)
   Genes: 1182728.3.4318_56.peg

Genes: 1182728.3.4318_56.peg, 1182728.3.4119_48.peg, 1182728.3.3004.peg